A KEGG organism pathway
Organism: Acinetobacter baumannii TCDC-AB0715 (Prokaryotes > Bacteria > other Gammaproteobacteria > Acinetobacter)
The steps and any description are KEGG's general ones. This genome's genes are matched to them by orthology.

Reaction sequence 1:
1) Phosphatidate => CDP-diacylglycerol. CTP + Phosphatidate <=> Diphosphate + CDP-diacylglycerol (R01799, EC 2.7.7.41). Catalysed by phosphatidate cytidylyltransferase: cdsA (ABTW07_2301).
2) CDP-diacylglycerol => Phosphatidylserine. CDP-diacylglycerol + L-Serine <=> CMP + Phosphatidylserine (R01800, EC 2.7.8.8). Catalysed by CDP-diacylglycerol---serine O-phosphatidyltransferase: ABTW07_3432.
3) Phosphatidylserine => Phosphatidylethanolamine. Phosphatidylserine <=> Phosphatidylethanolamine + CO2 (R02055, EC 4.1.1.65). Catalysed by phosphatidylserine decarboxylase: ABTW07_3787.

Further reactions:
* 1,2-Diacyl-sn-glycerol => Phosphatidate. ATP + 1,2-Diacyl-sn-glycerol <=> ADP + Phosphatidate (R02240, EC 2.7.1.107). Catalysed by diacylglycerol kinase (ATP): ABTW07_3127.
* Phosphatidylcholine => Choline phosphate + 1,2-Diacyl-sn-glycerol. Phosphatidylcholine + H2O <=> 1,2-Diacyl-sn-glycerol + Choline phosphate (R01312, EC 3.1.4.3). Catalysed by phospholipase C: ABTW07_0072, ABTW07_2446.
* Phosphatidylcholine => 1-Acyl-sn-glycero-3-phosphocholine. Phosphatidylcholine + H2O <=> 1-Acyl-sn-glycero-3-phosphocholine + Fatty acid (R01315, EC 3.1.1.4). Catalysed by phospholipase A1/A2: ABTW07_2242.
* Phosphatidylcholine => 2-Acyl-sn-glycero-3-phosphocholine. Phosphatidylcholine + H2O <=> 2-Acyl-sn-glycero-3-phosphocholine + Fatty acid (R01316, EC 3.1.1.32). Catalysed by phospholipase A1/A2: ABTW07_2242.
* sn-Glycero-3-phosphocholine => sn-Glycerol 3-phosphate + Choline. sn-Glycero-3-phosphocholine + H2O <=> Choline + sn-Glycerol 3-phosphate (R01030, EC 3.1.4.46). Catalysed by glycerophosphoryl diester phosphodiesterase: ABTW07_3125, ABTW07_3346.
* sn-Glycerol 3-phosphate <=> Glycerone phosphate. sn-Glycerol 3-phosphate + NAD+ <=> Glycerone phosphate + NADH + H+ (R00842, EC 1.1.1.94). Catalysed by glycerol-3-phosphate dehydrogenase (NAD(P)+): ABTW07_2650.
* sn-Glycerol 3-phosphate <=> Glycerone phosphate. sn-Glycerol 3-phosphate + NADP+ <=> Glycerone phosphate + NADPH + H+ (R00844, EC 1.1.1.94). Catalysed by glycerol-3-phosphate dehydrogenase (NAD(P)+): ABTW07_2650.
* sn-Glycerol 3-phosphate <=> Glycerone phosphate. sn-Glycerol 3-phosphate + FAD <=> Glycerone phosphate + FADH2 (R00848, EC 1.1.5.3). Catalysed by glycerol-3-phosphate dehydrogenase: ABTW07_3134.
* sn-Glycerol 3-phosphate => 1-Acyl-sn-glycerol 3-phosphate. sn-Glycerol 3-phosphate + Acyl-CoA <=> 1-Acyl-sn-glycerol 3-phosphate + CoA (R00851, EC 2.3.1.15). Catalysed by glycerol-3-phosphate O-acyltransferase: ABTW07_3503.
* Phosphatidylserine => 2-Acyl-sn-glycero-3-phosphoserine. Phosphatidylserine + H2O <=> 2-Acyl-sn-glycero-3-phosphoserine + Fatty acid (R04034, EC 3.1.1.32). Catalysed by phospholipase A1/A2: ABTW07_2242.
* Phosphatidylethanolamine => Ethanolamine phosphate + 1,2-Diacyl-sn-glycerol. Phosphatidylethanolamine + H2O <=> 1,2-Diacyl-sn-glycerol + Ethanolamine phosphate (R02052, EC 3.1.4.3). Catalysed by phospholipase C: ABTW07_0072, ABTW07_2446.
* Ethanolamine <=> Acetaldehyde. Ethanolamine <=> Acetaldehyde + Ammonia (R00749, EC 4.3.1.7). Catalysed by ethanolamine ammonia-lyase large subunit: ABTW07_2497; ethanolamine ammonia-lyase small subunit: ABTW07_2498.
* Phosphatidylethanolamine => 1-Acyl-sn-glycero-3-phosphoethanolamine. Phosphatidylethanolamine + H2O <=> 1-Acyl-sn-glycero-3-phosphoethanolamine + Fatty acid (R02053, EC 3.1.1.4). Catalysed by phospholipase A1/A2: ABTW07_2242.
* sn-Glycero-3-phosphoethanolamine => Ethanolamine + sn-Glycerol 3-phosphate. sn-Glycero-3-phosphoethanolamine + H2O <=> Ethanolamine + sn-Glycerol 3-phosphate (R01470, EC 3.1.4.46). Catalysed by glycerophosphoryl diester phosphodiesterase: ABTW07_3125, ABTW07_3346.
* Phosphatidylethanolamine => 2-Acyl-sn-glycero-3-phosphoethanolamine. Phosphatidylethanolamine + H2O <=> 2-Acyl-sn-glycero-3-phosphoethanolamine + Fatty acid (R02054, EC 3.1.1.32). Catalysed by phospholipase A1/A2: ABTW07_2242.
* CDP-diacylglycerol => Phosphatidylglycerophosphate. CDP-diacylglycerol + sn-Glycerol 3-phosphate <=> CMP + Phosphatidylglycerophosphate (R01801, EC 2.7.8.5). Catalysed by CDP-diacylglycerol---glycerol-3-phosphate 3-phosphatidyltransferase: pgsA (ABTW07_0358).
* Phosphatidylglycerophosphate => Phosphatidylglycerol. Phosphatidylglycerophosphate + H2O <=> Phosphatidylglycerol + Orthophosphate (R02029, EC 3.1.3.27). Catalysed by phosphatidylglycerophosphatase A: ABTW07_3799; phosphatidylglycerophosphatase B: ABTW07_3207.
* Phosphatidylglycerol => 1,2-Diacyl-sn-glycerol + 1,2-Diacyl-sn-glycerol. Phosphatidylglycerol + H2O <=> 1,2-Diacyl-sn-glycerol + sn-Glycerol 3-phosphate (R02027, EC 3.1.4.3). Catalysed by phospholipase C: ABTW07_0072, ABTW07_2446.
* Phosphatidylglycerol => Cardiolipin. Phosphatidylglycerol + Phosphatidylethanolamine <=> Cardiolipin + Ethanolamine (R11062, EC 2.7.8.-). Catalysed by cardiolipin synthase C: ABTW07_3406, ABTW07_2016.

The pathway described above: Glycerophospholipid metabolism - Acinetobacter baumannii TCDC-AB0715
KEGG pathway abd00564
Class: Metabolism > Lipid metabolism

Modules complete in this genome:
* Phosphatidylethanolamine (PE) biosynthesis, PA => PS => PE (M00093)
